Fructose and mannose metabolism in an organism or community that the file does not name
Subsystem of gapfilled_cpd02229_c0 (C-CoMP-STC/GEM-mit1002), a genome-scale metabolic model of an organism or community that the file does not name. It holds 14 reactions and 5 genes.
The model file names no subsystems; reactions are grouped by the subsystem or pathway that their identifiers have in BiGG, VMH, KEGG or MetaCyc, so a group may be only a fragment of its pathway.

- L-Rhamnose <=> L-Rhamnulose in the cytosol. L-Rhamnose ketol-isomerase (EC 5.3.1.14), encoded by 3190.
- beta-L-Rhamnose <=> L-Rhamnulose in the cytosol. L-Rhamnose ketol-isomerase (EC 5.3.1.14), encoded by 3190.
- alpha-L-Rhamnose <=> L-Rhamnulose in the cytosol. L-Rhamnose ketol-isomerase (EC 5.3.1.14), encoded by 3190.
- L-Rhamnulose 1-phosphate <=> Glycerone-phosphate + L-Lactaldehyde in the cytosol. L-Rhamnulose-1-phosphate lactaldehyde-lyase (EC 4.1.2.19), encoded by 3191 and 3191.
- D-mannose-6-phosphate <=> D-Mannose1-phosphate in the cytosol. D-Mannose 6-phosphate 1,6-phosphomutase (EC 5.4.2.8), encoded by 1861.
- GTP + D-Mannose1-phosphate => PPi + GDP-mannose in the cytosol. GTP:alpha-D-mannose-1-phosphate guanylyltransferase (EC 2.7.7.13), encoded by 1542 or 3464.
- GDP + D-Mannose1-phosphate => Phosphate + GDP-mannose in the cytosol. GDP:D-mannose-1-phosphate guanylyltransferase (EC 2.7.7.22), encoded by 1542 or 3464.
- ATP + L-Fuculose <=> ADP + H+ + L-Fuculose1-phosphate in the cytosol. ATP:L-fuculose 1-phosphotransferase (EC 2.7.1.51), no gene assigned.
- ATP + D-Fructose <=> ADP + H+ + 6-O-phosphonato-beta-D-fructofuranose in the cytosol. ATP:D-fructose 6-phosphotransferase (EC 2.7.1.1, 2.7.1.4), no gene assigned.
- D-mannose-6-phosphate <=> 6-O-phosphonato-beta-D-fructofuranose in the cytosol. D-mannose-6-phosphate aldose-ketose-isomerase (EC 5.3.1.8), no gene assigned.
- H2O + 1-O-phosphonato-D-mannitol <=> Phosphate + D-Mannitol in the cytosol. D-Mannitol-1-phosphate phosphohydrolase (EC 3.1.3.22), no gene assigned.
- NAD + L-Rhamnofuranose <=> NADH + H+ + L-Rhamno-1,4-lactone in the cytosol. L-Rhamnofuranose:NAD+ 1-oxidoreductase (EC 1.1.1.173), no gene assigned.
- H2O + L-Rhamno-1,4-lactone <=> H+ + L-Rhamnonate in the cytosol. L-rhamno-1,4-lactone lactonohydrolase (EC 3.1.1.65), no gene assigned.
- L-Rhamnonate => H2O + 2-Dehydro-3-deoxy-L-rhamnonate in the cytosol. L-Rhamnonate hydro-lyase (EC 4.2.1.90), no gene assigned.